Glutamate metabolism in an organism or community that the file does not name
Subsystem of SRR9205642.asm1 (Gibbons-Lab/2021_microbiome_course_data), a genome-scale metabolic model of an organism or community that the file does not name. It holds 9 reactions and 13 genes.
The model file names no subsystems; reactions are grouped by the subsystem or pathway that their identifiers have in BiGG, VMH, KEGG or MetaCyc, so a group may be only a fragment of its pathway.

1. Glutaminase, EC 1.4.1.13, 1.4.7.1, 3.5.1.2, 3.5.1.38, 4.3.3.6, 6.3.4.2, 6.3.5.2, 6.3.5.4, 6.3.5.5
   L-Glutamine + H2O => L-Glutamate + Ammonium  (periplasm)
   Genes: k141_14_71 or k141_20_52

2. UDP N acetylglucosamine diphosphorylase, EC 2.7.7.23
   N-Acetyl-D-glucosamine 1-phosphate + H+ + UTP <=> Diphosphate + UDP-N-acetyl-D-galactosamine  (cytosol)

3. Glutamine synthetase, EC 6.3.1.2
   ATP + L-Glutamate + Ammonium => ADP + L-Glutamine + H+ + Phosphate  (cytosol)
   Genes: k141_37_598

4. Glutaminase, EC 1.4.1.13, 1.4.7.1, 3.5.1.2, 3.5.1.38, 4.3.3.6, 6.3.4.2, 6.3.5.2, 6.3.5.4, 6.3.5.5
   L-Glutamine + H2O => L-Glutamate + Ammonium  (cytosol)
   Genes: k141_14_96 or k141_14_97 or k141_16_135 or k141_16_98 or k141_17_198 or k141_20_52 or k141_37_590

5. Glutamate Decarboxylase, EC 4.1.1.15
   L-Glutamate + H+ => 4-Aminobutanoate + CO2  (cytosol)
   Genes: k141_17_197 or k141_17_4

6. Glutamate dehydrogenase  NAD, EC 1.4.1.2, 1.4.1.3, 1.4.1.4
   L-Glutamate + H2O + Nicotinamide adenine dinucleotide <=> 2-Oxoglutarate + H+ + Nicotinamide adenine dinucleotide - reduced + Ammonium  (cytosol)
   Genes: k141_40_287

7. Glutamate dehydrogenase (NADP), EC 1.4.1.13, 1.4.1.3, 1.4.1.4
   L-Glutamate + H2O + Nicotinamide adenine dinucleotide phosphate <=> 2-Oxoglutarate + H+ + Nicotinamide adenine dinucleotide phosphate - reduced + Ammonium  (cytosol)
   Genes: k141_16_98 or k141_40_287

8. Glutamate synthase  NADH2, EC 1.4.1.14
   2-Oxoglutarate + L-Glutamine + H+ + Nicotinamide adenine dinucleotide - reduced => 2 L-Glutamate + Nicotinamide adenine dinucleotide  (cytosol)
   Genes: k141_16_98 or k141_49_204

9. Glutamate synthase (NADPH), EC 1.4.1.13
   2-Oxoglutarate + L-Glutamine + H+ + Nicotinamide adenine dinucleotide phosphate - reduced => 2 L-Glutamate + Nicotinamide adenine dinucleotide phosphate  (cytosol)
   Genes: k141_16_98 or k141_49_204

Genes: k141_37_598, k141_17_197, k141_17_4, k141_40_287, k141_16_98, k141_14_96, k141_14_97, k141_16_135, k141_17_198, k141_20_52, k141_37_590, k141_14_71, k141_49_204